Inositol phosphate metabolism in Lachnoclostridium nov ERR2230151
Subsystem of AGORA2 Lachnoclostridium nov ERR2230151, a genome-scale metabolic model of Lachnoclostridium nov ERR2230151, version 2.01. It holds 3 reactions and 6 genes.
Reactions are grouped by the subsystem they have in other AGORA2 strains.

- 5-Deoxy glucuronic acid ⇌ 2-deoxy-5-keto-D-gluconic acid in the cytoplasm. 5-deoxy-glucuronate isomerase (EC 5.3.1.-) (EC 5.3.1.30), encoded by ERR2230151.contigs.RAST.CDS.1704. MetaNetX MNXR18179.
- ATP + 2-deoxy-5-keto-D-gluconic acid → ADP + 6-phosphonato-5-dehydro-2-deoxy-D-gluconate(3-) + proton in the cytoplasm. 2-Deoxy-5-Keto-D-gluconate kinase (EC 2.7.1.92), encoded by (ERR2230151.contigs.RAST.CDS.1708 or ERR2230151.contigs.RAST.CDS.3401) and ERR2230151.contigs.RAST.CDS.1704. MetaNetX MNXR8291.
- myo-inositol + Nicotinamide adenine dinucleotide → 2-Inosose + proton + Nicotinamide adenine dinucleotide - reduced in the cytoplasm. inositol 2 dehydrogenase (EC 1.1.1.18), encoded by ERR2230151.contigs.RAST.CDS.2596 or ERR2230151.contigs.RAST.CDS.1489 or ERR2230151.contigs.RAST.CDS.705. MetaNetX MNXR3109.

Genes: ERR2230151.contigs.RAST.CDS.1704, ERR2230151.contigs.RAST.CDS.1708, ERR2230151.contigs.RAST.CDS.3401, ERR2230151.contigs.RAST.CDS.2596, ERR2230151.contigs.RAST.CDS.1489, ERR2230151.contigs.RAST.CDS.705